One subsystem of KBase model GCF_000145255.1, a genome-scale metabolic model of Gallionella capsiferriformans ES-2: 9 reactions and 9 genes.
The model file names no subsystems; reactions are grouped by the subsystem or pathway that their identifiers have in BiGG, VMH, KEGG or MetaCyc, so a group may be only a fragment of its pathway.

- CDP-glucose → H2O + CDP-4-dehydro-6-deoxy-D-glucose in the cytosol. CDPglucose 4,6-hydro-lyase (EC 4.2.1.45), encoded by GALF_RS14210.
- Acetyl-CoA + D-Glucosamine1-phosphate → CoA + H+ + N-Acetyl-D-glucosamine1-phosphate in the cytosol. Acetyl-CoA:D-glucosamine-1-phosphate N-acetyltransferase (EC 2.3.1.157), encoded by GALF_RS14610.
- UTP + N-Acetyl-D-glucosamine1-phosphate ⇌ PPi + UDP-N-acetylglucosamine in the cytosol. UTP:N-acetyl-alpha-D-glucosamine-1-phosphate uridylyltransferase (EC 2.7.7.23), encoded by GALF_RS14610.
- H2O + UDP-N-acetylglucosamine → UDP + N-Acetyl-D-mannosamine in the cytosol. UDP-N-acetyl-D-glucosamine 2-epimerase (EC 3.2.1.183, 5.1.3.14), encoded by GALF_RS14125.
- UDP-N-acetylglucosamine ⇌ UDP-N-acetyl-D-galactosamine in the cytosol. UDP-N-acetyl-D-glucosamine 4-epimerase (EC 5.1.3.2, 5.1.3.7), encoded by GALF_RS05430 and GALF_RS14120 and GALF_RS14155 and GALF_RS14190.
- UDP-N-acetylglucosamine ⇌ UDP-N-acetyl-D-mannosamine in the cytosol. UDP-N-acetyl-D-glucosamine 2-epimerase (EC 5.1.3.14), encoded by GALF_RS14125.
- UDP-N-acetylglucosamine + Phosphoenolpyruvate ⇌ Phosphate + UDP-N-acetylglucosamine enolpyruvate in the cytosol. Phosphoenolpyruvate:UDP-N-acetyl-D-glucosamine 1-carboxyvinyl-transferase (EC 2.5.1.7), encoded by GALF_RS02735.
- NADPH + H+ + UDP-N-acetylglucosamine enolpyruvate → NADP + UDP-MurNAc in the cytosol. UDP-N-acetylmuramate:NADP+ oxidoreductase (EC 1.1.1.158, 1.3.1.98), no gene assigned.
- D-Glucosamine1-phosphate ⇌ D-Glucosamine phosphate in the cytosol. D-Glucosamine 1-phosphate 1,6-phosphomutase (EC 5.4.2.10), encoded by GALF_RS11205.

Subsystem: Amino sugar and nucleotide sugar metabolism